One subsystem of Gut microbiome atlas model msp_1070, a genome-scale metabolic model of [Butyricicoccus] pullicaecorum (metagenomic species pangenome msp_1070): 13 reactions.
The model file names no subsystems; reactions are grouped by the subsystem or pathway that their identifiers have in BiGG, VMH, KEGG or MetaCyc, so a group may be only a fragment of its pathway.

reaction | equation | compartment | EC | gene rule | PMID
L-Serine hydro-lyase (adding indoleglycerol-phosphate) | L-Serine + indol → H2O + L-Tryptophan | cytosol | 4.2.1.20 | - | -
L-Arogenate hydro-lyase (decarboxylating) | H+ + Pretyrosine → H2O + CO2 + L-Phenylalanine | cytosol | 4.2.1.51, 4.2.1.91 | - | -
Phosphoenolpyruvate:D-erythrose-4-phosphate | H2O + Phosphoenolpyruvate + D-Erythrose4-phosphate → Phosphate + H+ + DAHP | cytosol | 2.5.1.54, 4.1.2.15 | - | -
2-Dehydro-3-deoxy-D-arabino-heptonate 7-phosphate phosphate-lyase | DAHP → Phosphate + H+ + 5-Dehydroquinate | cytosol | 4.2.3.4, 4.6.1.3 | - | -
3-Dehydroquinate hydro-lyase | 5-Dehydroquinate → H2O + 3-Dehydroshikimate | cytosol | 4.2.1.10 | - | -
Shikimate:NADP+ 5-oxidoreductase | NADP + Shikimate ⇌ NADPH + H+ + 3-Dehydroshikimate | cytosol | 1.1.1.25, 1.1.1.282 | - | -
(1S,2R)-1-C-(indol-3-yl)glycerol 3-phosphate | Glyceraldehyde3-phosphate + indol → Indoleglycerol phosphate | cytosol | 4.1.2.8, 4.2.1.20 | - | -
ATP:shikimate 3-phosphotransferase | ATP + Shikimate → ADP + 3-phosphoshikimate | cytosol | 2.7.1.71 | - | -
Phosphoenolpyruvate:3-phosphoshikimate | Phosphoenolpyruvate + 3-phosphoshikimate ⇌ Phosphate + H+ + 5-O--1-Carboxyvinyl-3-phosphoshikimate | cytosol | 2.5.1.19 | - | -
5-O-(1-Carboxyvinyl)-3-phosphoshikimate phosphate-lyase | 5-O--1-Carboxyvinyl-3-phosphoshikimate → Phosphate + H+ + Chorismate | cytosol | 4.2.3.5 | - | -
Chorismate pyruvatemutase | Chorismate → Prephenate | cytosol | 5.4.99.5 | - | -
Prephenate hydro-lyase (decarboxylating) | H+ + Prephenate → H2O + CO2 + Phenylpyruvate | cytosol | 4.2.1.51, 4.2.1.91 | - | -
Prephenate:NAD+ oxidoreductase(decarboxylating) | NAD + Prephenate → NADH + CO2 + p-hydroxyphenylpyruvate | cytosol | 1.3.1.12, 1.3.1.43, 1.3.1.52 | - | -

Subsystem: Phenylalanine, tyrosine and tryptophan biosynthesis